# 2-Oxocarboxylic acid metabolism - Cutibacterium acnes hdn-1
KEGG pathway pacn01210
Organism: Cutibacterium acnes hdn-1 (Prokaryotes > Bacteria > Actinomycetota > Cutibacterium)
Derived from the reference map by orthology, which does not show that the pathway is active here.
Only part of this genome's gene assignments is listed here.
Class: Pathway map

[Citrate cycle, first carbon oxidation, oxaloacetate => 2-oxoglutarate (module M00010, complete in this genome)]
1. Oxaloacetate + Acetyl-CoA => Citrate. Citrate + CoA <=> Acetyl-CoA + H2O + Oxaloacetate (R00351, EC 2.3.3.1). Catalysed by citrate synthase: gltA (TIA1EST1_07105), gltA (TIA1EST1_11205).
2. Citrate => Isocitrate. Citrate <=> cis-Aconitate + H2O (R01325, EC 4.2.1.3). Catalysed by aconitate hydratase A / 2-methylisocitrate dehydratase: TIA1EST1_05210. Then: Isocitrate <=> cis-Aconitate + H2O (R01900, EC 4.2.1.3). Catalysed by aconitate hydratase A / 2-methylisocitrate dehydratase: TIA1EST1_05210. Alternatively: Citrate <=> Isocitrate (R01324, EC 4.2.1.3). Catalysed by aconitate hydratase A / 2-methylisocitrate dehydratase: TIA1EST1_05210.
3. Isocitrate => 2-Oxoglutarate. Isocitrate + NADP+ <=> Oxalosuccinate + NADPH + H+ (R01899, EC 1.1.1.42). Catalysed by isocitrate dehydrogenase: TIA1EST1_08580. Then: Oxalosuccinate <=> 2-Oxoglutarate + CO2 (R00268, EC 1.1.1.42). Catalysed by isocitrate dehydrogenase: TIA1EST1_08580. Alternatively: Isocitrate + NADP+ <=> 2-Oxoglutarate + CO2 + NADPH + H+ (R00267, EC 1.1.1.42). Catalysed by isocitrate dehydrogenase: TIA1EST1_08580.

[Ornithine biosynthesis, glutamate => ornithine (module M00028, complete in this genome)]
1. L-Glutamate => N-Acetyl-L-glutamate. Acetyl-CoA + L-Glutamate <=> CoA + N-Acetyl-L-glutamate (R00259, EC 2.3.1.1). Catalysed by glutamate N-acetyltransferase / amino-acid N-acetyltransferase: TIA1EST1_06715.
2. N-Acetyl-L-glutamate => N-Acetyl-L-glutamate 5-phosphate. ATP + N-Acetyl-L-glutamate <=> ADP + N-Acetyl-L-glutamate 5-phosphate (R02649, EC 2.7.2.8). Catalysed by acetylglutamate kinase: TIA1EST1_06710.
3. N-Acetyl-L-glutamate 5-phosphate => N-Acetyl-L-glutamate 5-semialdehyde. N-Acetyl-L-glutamate 5-semialdehyde + Orthophosphate + NADP+ <=> N-Acetyl-L-glutamate 5-phosphate + NADPH + H+ (R03443, EC 1.2.1.38). Catalysed by N-acetyl-gamma-glutamyl-phosphate reductase: TIA1EST1_06720.
4. N-Acetyl-L-glutamate 5-semialdehyde => N-Acetylornithine. N-Acetylornithine + 2-Oxoglutarate <=> N-Acetyl-L-glutamate 5-semialdehyde + L-Glutamate (R02283, EC 2.6.1.11). Catalysed by acetylornithine/N-succinyldiaminopimelate aminotransferase: argD (TIA1EST1_06705).
5. N-Acetylornithine => L-Ornithine. N-Acetylornithine + L-Glutamate <=> L-Ornithine + N-Acetyl-L-glutamate (R02282, EC 2.3.1.35). Catalysed by glutamate N-acetyltransferase / amino-acid N-acetyltransferase: TIA1EST1_06715.

[Pyruvate oxidation, pyruvate => acetyl-CoA (module M00307, complete in this genome)]
1. Pyruvate + Thiamin diphosphate => 2-(alpha-Hydroxyethyl)thiamine diphosphate. Pyruvate + Thiamin diphosphate <=> 2-(alpha-Hydroxyethyl)thiamine diphosphate + CO2 (R00014, EC 1.2.4.1, 2.2.1.6). Catalysed by pyruvate dehydrogenase E1 component: TIA1EST1_04860; acetolactate synthase I/III small subunit: TIA1EST1_06845.
2. 2-(alpha-Hydroxyethyl)thiamine diphosphate + Enzyme N6-(lipoyl)lysine <=> [Dihydrolipoyllysine-residue acetyltransferase] S-acetyldihydrolipoyllysine + Thiamin diphosphate (R03270, EC 1.2.4.1). Catalysed by pyruvate dehydrogenase E1 component: TIA1EST1_04860.
3. [Dihydrolipoyllysine-residue acetyltransferase] S-acetyldihydrolipoyllysine => Acetyl-CoA + Enzyme N6-(dihydrolipoyl)lysine. Acetyl-CoA + Enzyme N6-(dihydrolipoyl)lysine <=> CoA + [Dihydrolipoyllysine-residue acetyltransferase] S-acetyldihydrolipoyllysine (R02569, EC 2.3.1.12). Catalysed by pyruvate dehydrogenase E2 component (dihydrolipoyllysine-residue acetyltransferase): TIA1EST1_03495.
- Alternative to steps 1-3: Pyruvate => Acetyl-CoA. Pyruvate + CoA + NAD+ <=> Acetyl-CoA + CO2 + NADH + H+ (R00209, EC 1.2.1.104). Catalysed by pyruvate dehydrogenase E1 component: TIA1EST1_04860; dihydrolipoyl dehydrogenase: TIA1EST1_06065; pyruvate dehydrogenase E2 component (dihydrolipoyllysine-residue acetyltransferase): TIA1EST1_03495. Alternatively: 2 Reduced ferredoxin + Acetyl-CoA + CO2 + 2 H+ <=> 2 Oxidized ferredoxin + Pyruvate + CoA (R01196, EC 1.2.7.1, 1.2.7.11). Catalysed by 2-oxoglutarate/2-oxoacid ferredoxin oxidoreductase subunit alpha: TIA1EST1_09370; 2-oxoglutarate/2-oxoacid ferredoxin oxidoreductase subunit beta: TIA1EST1_09375; pyruvate-ferredoxin/flavodoxin oxidoreductase: TIA1EST1_00820. Alternatively: Pyruvate + CoA + Oxidized flavodoxin <=> Acetyl-CoA + CO2 + Reduced flavodoxin (R10866, EC 1.2.8.1). Catalysed by pyruvate-ferredoxin/flavodoxin oxidoreductase: TIA1EST1_00820.
4. Enzyme N6-(dihydrolipoyl)lysine => Enzyme N6-(lipoyl)lysine. Enzyme N6-(dihydrolipoyl)lysine + NAD+ <=> Enzyme N6-(lipoyl)lysine + NADH + H+ (R07618, EC 1.8.1.4). Catalysed by dihydrolipoyl dehydrogenase: TIA1EST1_06065.

[Valine/isoleucine biosynthesis, pyruvate => valine / 2-oxobutanoate => isoleucine (module M00019, partly present)]
1. Pyruvate => (S)-2-Acetolactate. (S)-2-Acetolactate + CO2 <=> 2 Pyruvate (R00226, EC 2.2.1.6). Catalysed by acetolactate synthase I/III small subunit: TIA1EST1_06845.
2. (S)-2-Acetolactate <=> 3-Hydroxy-3-methyl-2-oxobutanoic acid (R05071, EC 1.1.1.86). Catalysed by ketol-acid reductoisomerase: TIA1EST1_06840.
3. 3-Hydroxy-3-methyl-2-oxobutanoic acid => (R)-2,3-Dihydroxy-3-methylbutanoate. (R)-2,3-Dihydroxy-3-methylbutanoate + NADP+ <=> 3-Hydroxy-3-methyl-2-oxobutanoic acid + NADPH + H+ (R04440, EC 1.1.1.86). Catalysed by ketol-acid reductoisomerase: TIA1EST1_06840.
- Alternative to steps 2-3: (S)-2-Acetolactate => (R)-2,3-Dihydroxy-3-methylbutanoate. (R)-2,3-Dihydroxy-3-methylbutanoate + NADP+ <=> (S)-2-Acetolactate + NADPH + H+ (R04439, EC 1.1.1.86). Catalysed by ketol-acid reductoisomerase: TIA1EST1_06840.
4. (R)-2,3-Dihydroxy-3-methylbutanoate => 3-Methyl-2-oxobutanoic acid. Reaction R04441.
5. 3-Methyl-2-oxobutanoic acid <=> L-Valine. L-Valine + 2-Oxoglutarate <=> 3-Methyl-2-oxobutanoic acid + L-Glutamate (R01214, EC 2.6.1.42). Catalysed by branched-chain amino acid aminotransferase: TIA1EST1_06825.
6. New starting compound: 2-Oxobutanoate => (S)-2-Aceto-2-hydroxybutanoate. Pyruvate + 2-Oxobutanoate <=> (S)-2-Aceto-2-hydroxybutanoate + CO2 (R08648, EC 2.2.1.6). Catalysed by acetolactate synthase I/III small subunit: TIA1EST1_06845.
7. (S)-2-Aceto-2-hydroxybutanoate <=> (R)-3-Hydroxy-3-methyl-2-oxopentanoate (R05069, EC 1.1.1.86). Catalysed by ketol-acid reductoisomerase: TIA1EST1_06840.
8. (R)-3-Hydroxy-3-methyl-2-oxopentanoate => (R)-2,3-Dihydroxy-3-methylpentanoate. (R)-2,3-Dihydroxy-3-methylpentanoate + NADP+ <=> (R)-3-Hydroxy-3-methyl-2-oxopentanoate + NADPH + H+ (R05068, EC 1.1.1.86). Catalysed by ketol-acid reductoisomerase: TIA1EST1_06840.
9. (R)-2,3-Dihydroxy-3-methylpentanoate => (S)-3-Methyl-2-oxopentanoic acid. Reaction R05070.
10. (S)-3-Methyl-2-oxopentanoic acid <=> L-Isoleucine. L-Isoleucine + 2-Oxoglutarate <=> (S)-3-Methyl-2-oxopentanoic acid + L-Glutamate (R02199, EC 2.6.1.42). Catalysed by branched-chain amino acid aminotransferase: TIA1EST1_06825.

[Further reactions]
- (R)-2-Methylmalate => 2-Methylmaleate. (R)-2-Methylmalate <=> 2-Methylmaleate + H2O (R03896, EC 4.2.1.35). Catalysed by 3-isopropylmalate/(R)-2-methylmalate dehydratase small subunit: TIA1EST1_06785.
- 2-Methylmaleate => D-erythro-3-Methylmalate. 2-Methylmaleate + H2O <=> D-erythro-3-Methylmalate (R03898, EC 4.2.1.35). Catalysed by 3-isopropylmalate/(R)-2-methylmalate dehydratase small subunit: TIA1EST1_06785.
- 3-Methyl-2-oxobutanoic acid + Acetyl-CoA => alpha-Isopropylmalate. alpha-Isopropylmalate + CoA <=> Acetyl-CoA + 3-Methyl-2-oxobutanoic acid + H2O (R01213, EC 2.3.3.13). Catalysed by 2-isopropylmalate synthase: TIA1EST1_04615.
- alpha-Isopropylmalate => 2-Isopropylmaleate. alpha-Isopropylmalate <=> 2-Isopropylmaleate + H2O (R03968, EC 4.2.1.33). Catalysed by 3-isopropylmalate/(R)-2-methylmalate dehydratase small subunit: TIA1EST1_06785.
- 2-Isopropylmaleate => (2R,3S)-3-Isopropylmalate. (2R,3S)-3-Isopropylmalate <=> 2-Isopropylmaleate + H2O (R04001, EC 4.2.1.33). Catalysed by 3-isopropylmalate/(R)-2-methylmalate dehydratase small subunit: TIA1EST1_06785.
- L-Aspartate => 4-Phospho-L-aspartate. ATP + L-Aspartate <=> ADP + 4-Phospho-L-aspartate (R00480, EC 2.7.2.4). Catalysed by aspartate kinase: TIA1EST1_10540.
- 4-Phospho-L-aspartate => L-Aspartate 4-semialdehyde. L-Aspartate 4-semialdehyde + Orthophosphate + NADP+ <=> 4-Phospho-L-aspartate + NADPH + H+ (R02291, EC 1.2.1.11). Catalysed by aspartate-semialdehyde dehydrogenase: TIA1EST1_01595.
- 2-Oxoglutarate => Succinyl-CoA. 2 Reduced ferredoxin + Succinyl-CoA + CO2 + 2 H+ <=> 2 Oxidized ferredoxin + 2-Oxoglutarate + CoA (R01197, EC 1.2.7.11, 1.2.7.3). Catalysed by 2-oxoglutarate/2-oxoacid ferredoxin oxidoreductase subunit alpha: TIA1EST1_09370; 2-oxoglutarate/2-oxoacid ferredoxin oxidoreductase subunit beta: TIA1EST1_09375.
- 2-Oxoglutarate => Succinyl-CoA. 2-Oxoglutarate + CoA + NAD+ <=> Succinyl-CoA + CO2 + NADH + H+ (R08549, EC 1.2.1.105). Catalysed by dihydrolipoyl dehydrogenase: TIA1EST1_06065; multifunctional 2-oxoglutarate metabolism enzyme: kgd (TIA1EST1_06235).
- 2-Oxoadipate => Glutaryl-CoA. 2-Oxoadipate + CoA + NAD+ <=> Glutaryl-CoA + CO2 + NADH + H+ (R01933, EC 1.2.1.-). Catalysed by dihydrolipoyl dehydrogenase: TIA1EST1_06065.
- 2-Oxoadipate <=> L-2-Aminoadipate. L-2-Aminoadipate + 2-Oxoglutarate <=> 2-Oxoadipate + L-Glutamate (R01939, EC 2.6.1.39). Catalysed by 2-aminoadipate transaminase: TIA1EST1_11520.
- 3-Methyl-2-oxobutanoic acid => 2-Methylpropanoyl-CoA. 3-Methyl-2-oxobutanoic acid + CoA + NAD+ <=> 2-Methylpropanoyl-CoA + CO2 + NADH + H+ (R01210, EC 1.2.1.25). Catalysed by 2-oxoisovalerate dehydrogenase E1 component subunit alpha: TIA1EST1_10250; 2-oxoisovalerate dehydrogenase E1 component subunit beta: TIA1EST1_10245; dihydrolipoyl dehydrogenase: TIA1EST1_06065; 2-oxoisovalerate dehydrogenase E2 component (dihydrolipoyl transacylase): TIA1EST1_10240.
- 2-Oxobutanoate <=> (S)-2-Aminobutanoate. (S)-2-Aminobutanoate + 2-Oxoglutarate <=> 2-Oxobutanoate + L-Glutamate (R10991, EC 2.6.1.42). Catalysed by branched-chain amino acid aminotransferase: TIA1EST1_06825.
- (S)-3-Methyl-2-oxopentanoic acid => (S)-2-Methylbutanoyl-CoA. (S)-3-Methyl-2-oxopentanoic acid + CoA + NAD+ <=> (S)-2-Methylbutanoyl-CoA + CO2 + NADH + H+ (R03171, EC 1.2.1.25). Catalysed by 2-oxoisovalerate dehydrogenase E1 component subunit alpha: TIA1EST1_10250; 2-oxoisovalerate dehydrogenase E1 component subunit beta: TIA1EST1_10245; dihydrolipoyl dehydrogenase: TIA1EST1_06065; 2-oxoisovalerate dehydrogenase E2 component (dihydrolipoyl transacylase): TIA1EST1_10240.
- alpha-Isopropylmalate => (2R,3S)-3-Isopropylmalate. (2R,3S)-3-Isopropylmalate <=> alpha-Isopropylmalate (R10170, EC 4.2.1.33). Catalysed by 3-isopropylmalate/(R)-2-methylmalate dehydratase small subunit: TIA1EST1_06785.
- 4-Methyl-2-oxopentanoate <=> L-Leucine. L-Leucine + 2-Oxoglutarate <=> 4-Methyl-2-oxopentanoate + L-Glutamate (R01090, EC 2.6.1.42). Catalysed by branched-chain amino acid aminotransferase: TIA1EST1_06825.
- 4-Methyl-2-oxopentanoate => 3-Methylbutanoyl-CoA. 4-Methyl-2-oxopentanoate + CoA + NAD+ <=> 3-Methylbutanoyl-CoA + CO2 + NADH + H+ (R01651, EC 1.2.1.25). Catalysed by 2-oxoisovalerate dehydrogenase E1 component subunit alpha: TIA1EST1_10250; 2-oxoisovalerate dehydrogenase E1 component subunit beta: TIA1EST1_10245; dihydrolipoyl dehydrogenase: TIA1EST1_06065; 2-oxoisovalerate dehydrogenase E2 component (dihydrolipoyl transacylase): TIA1EST1_10240.
- L-Alanine <=> Pyruvate. L-Alanine + Glyoxylate <=> Pyruvate + Glycine (R00369, EC 2.6.1.-). Catalysed by 2-aminoadipate transaminase: TIA1EST1_11520.
- Links 2-Oxo-5-methylthiopentanoic acid and Homomethionine. 2-Oxo-5-methylthiopentanoic acid + L-Amino acid <=> Homomethionine + 2-Oxo acid (R08622, EC 2.6.1.-). Catalysed by branched-chain amino acid aminotransferase: TIA1EST1_06825.
- Links 2-Oxo-6-methylthiohexanoic acid and Dihomomethionine. 2-Oxo-6-methylthiohexanoic acid + L-Amino acid <=> Dihomomethionine + 2-Oxo acid (R08626, EC 2.6.1.-). Catalysed by branched-chain amino acid aminotransferase: TIA1EST1_06825.

[Modules complete in this genome]
- Ornithine biosynthesis, glutamate => ornithine (M00028)
- Citrate cycle, first carbon oxidation, oxaloacetate => 2-oxoglutarate (M00010)
- Citrate cycle, second carbon oxidation, 2-oxoglutarate => oxaloacetate (M00011)
- Pyruvate oxidation, pyruvate => acetyl-CoA (M00307)
